Gut microbiome atlas model msp_1057c: Exchange and demand reactions
Organism: Peptoniphilus lacrimalis (metagenomic species pangenome msp_1057c)
128 reactions.

Boundary reactions, boundary, both ways: Cl-; Cu2+; Mg; Ca2+; H2O; H2; Fe2+; fe3; L-Alanine; L-Arginine; L-Asparagine; L-Aspartate; L-Cysteine; L-Glutamate; L-Glutamine; L-Histidine; L-Isoleucine; L-Leucine; L-Lysine; L-Methionine; L-Phenylalanine; L-Threonine; L-Tryptophan; L-Tyrosine; L-Valine; Glycine; L-Proline; Mn2+; Co2+; Folate; H+; Zn2+; L-Serine.

Boundary reactions, boundary, closed by default: Sulfate; NH3; Nitrite; O2; D-Glucose; H2S; Amylotriose; BIOT; Cytidine; Cytosine; D-Alanine; Deoxyguanosine; Deoxyinosine; Deoxyuridine; D-Serine; Glycerol; GSH; Guanine; Homocysteine; L-Inositol; Ornithine; PPi; XAN; 5'-Deoxyadenosine; BET; Cys-Gly; Glycolaldehyde; Maltohexaose; Methanol; N-Acetyl-D-glucosamine; Putrescine; Sorbitol; Spermidine; Taurine; Thiamin; Oxidized glutathione; Adenine; Nicotinamide; 4-Hydroxybenzoate; D-Glutamate; N-Acetyl-D-mannosamine; Siroheme; Menaquinone 7; 2-Demethylmenaquinone 8; Menaquinone 8; Ubiquinone-8; Neu5Ac; indol; Nicotinamide ribonucleotide; 1,2-Diacyl-sn-glycerol dioctadecanoyl; D-Mannose; L-Fucose; Arabinan; Amylose; H2O2; Sulfite.

Boundary reactions, boundary, leaves the system: Biomass; Butyrate; D-Lactate; Ethanol; Formate; L-Lactate; Propionate; CO2; Acetate; Succinate; Acetaldehyde; Choline; Acetoacetate; Formaldehyde; Fumarate; Isovaleric acid.

Boundary reactions, boundary, enters the system: Phosphate; Adenosine; AMP; Deoxyadenosine; Deoxycytidine; D-Ribose; Heme; HYXN; Inosine; LACT; L-Arabinose; Maltose; Niacin; Pyridoxal; Riboflavin; Sucrose; Thymidine; Uracil; Uridine; PAN; D-Fructose; beta D-Galactose; Starch.